One subsystem of AGORA 1.03 Pseudomonas aeruginosa NCGM2.S1, a genome-scale metabolic model of Pseudomonas aeruginosa NCGM2.S1: 16 reactions and 26 genes.

1. formamidase, EC 3.5.1.49
   Formamide + H2O → Formate + Ammonium  (cytosol)

2. Formate Dehydrogenase, EC 1.2.1.2
   Formate + NAD+ → CO2 + NADH  (cytosol)
   Genes: 1089456.5.peg.5920 or 1089456.5.peg.722 or 1089456.5.peg.723 or 1089456.5.peg.721 or 1089456.5.peg.5919

3. glu-L[c]:ferredoxin oxidoreductase (transaminating)
   Oxidized ferredoxin + 2 L-glutamate(1-) ⇌ 2-Oxoglutarate + Reduced ferredoxin + L-glutamine  (cytosol)
   Genes: 1089456.5.peg.4713

4. Glyoxylate synthase, reversible
   CoA + H+ + (S)-malate(2-) ⇌ Acetyl-CoA + glyoxylate + H2O  (cytosol)
   Genes: 1089456.5.peg.5692

5. glyoxalate carboligase, EC 4.1.1.47
   2 glyoxylate + H+ → 2-Hydroxy-3-oxopropanoate + CO2  (cytosol)
   Genes: 1089456.5.peg.2367

6. hydroxypyruvate isomerase, EC 5.3.1.22
   3-hydroxypyruvate ⇌ 2-Hydroxy-3-oxopropanoate  (cytosol)
   Genes: 1089456.5.peg.2366 or 1089456.5.peg.5621

7. tartronate semialdehyde reductase, EC 1.1.1, 1.1.1.60
   2-Hydroxy-3-oxopropanoate + H+ + NADH ⇌ D-glycerate + NAD+  (cytosol)
   Genes: 1089456.5.peg.2365 or 1089456.5.peg.4424 or 1089456.5.peg.2448

8. tartronate semialdehyde reductase, NADP
   2-Hydroxy-3-oxopropanoate + H+ + NADPH → D-glycerate + NADP+  (cytosol)
   Genes: 1089456.5.peg.2365 or 1089456.5.peg.4424 or 1089456.5.peg.2448

9. Glyoxylate Oxidase
   glyoxylate + H2O + NAD+ → 2 H+ + NADH + oxalate(2-)  (cytosol)
   Genes: 1089456.5.peg.6059 or 1089456.5.peg.2935 or 1089456.5.peg.3698 or 1089456.5.peg.228 or 1089456.5.peg.5816 or 1089456.5.peg.5205 or 1089456.5.peg.5380

10. Glycolate dehydrogenase (NAD), EC 1.1.1.26, 1.1.1.29, 1.1.1.79
   glyoxylate + H+ + NADH → glycolate + NAD+  (cytosol)
   Genes: 1089456.5.peg.5068 and 1089456.5.peg.5068

11. Glycolate oxidase, EC 1.1.3.15
   glycolate + O2 → glyoxylate + Hydrogen peroxide  (cytosol)
   Genes: 1089456.5.peg.6105

12. Glycolate Dehydrogenase (NADP), EC 1.1.1.79
   glyoxylate + H+ + NADPH → glycolate + NADP+  (cytosol)
   Genes: 1089456.5.peg.5068 and 1089456.5.peg.5068

13. Glycolate oxidase
   glycolate + Ubiquinone-8 → glyoxylate + Ubiquinol-8  (cytosol)
   Genes: 1089456.5.peg.6103 and 1089456.5.peg.6105 and 1089456.5.peg.6104

14. Glycolate oxidase
   glycolate + Menaquinone 8 → glyoxylate + Menaquinol 8  (cytosol)
   Genes: 1089456.5.peg.6103 and 1089456.5.peg.6105 and 1089456.5.peg.6104

15. Glycolate oxidase
   2-Demethylmenaquinone 8 + glycolate → 2-Demethylmenaquinol 8 + glyoxylate  (cytosol)
   Genes: 1089456.5.peg.6103 and 1089456.5.peg.6105 and 1089456.5.peg.6104

16. Phosphoglycolate Phosphatase, EC 3.1.3.18
   2-phosphonatoglycolate(3-) + H2O → glycolate + phosphate  (cytosol)
   Genes: 1089456.5.peg.5555 or 1089456.5.peg.69

Subsystem: Glyoxylate and dicarboxylate metabolism